# Carbon metabolism - Vibrio splendidus
KEGG pathway vsl01200
Organism: Vibrio splendidus (Prokaryotes > Bacteria > other Gammaproteobacteria > Vibrio)
Genes are placed on KEGG's reference pathway by orthology. The organism may not use every step.
Class: Pathway map

Carbon metabolism is the most basic aspect of life. This map presents an overall view of central carbon metabolism, where the number of carbons is shown for each compound denoted by a circle, excluding a cofactor (CoA, CoM, THF, or THMPT) that is replaced by an asterisk. The map contains carbon utilization pathways of glycolysis (map00010), pentose phosphate pathway (map00030), and citrate cycle (map00020), and six known carbon fixation pathways (map00710 and map00720) as well as some pathways of methane metabolism (map00680). The six carbon fixation pathways are: (1) reductive pentose phosphate cycle (Calvin cycle) in plants and cyanobacteria that perform oxygenic photosynthesis, (2) reductive citrate cycle in photosynthetic green sulfur bacteria and some chemolithoautotrophs, (3) 3-hydroxypropionate bi-cycle in photosynthetic green nonsulfur bacteria, two variants of 4-hydroxybutyrate pathways in Crenarchaeota called (4) hydroxypropionate-hydroxybutyrate cycle and (5) dicarboxylate-hydroxybutyrate cycle, and (6) reductive acetyl-CoA pathway in methanogenic bacteria.

Pentose phosphate pathway (Pentose phosphate cycle) (module M00004, complete in this genome):
(1) beta-D-Glucose 6-phosphate => D-Glucono-1,5-lactone 6-phosphate. beta-D-Glucose 6-phosphate + NADP+ <=> D-Glucono-1,5-lactone 6-phosphate + NADPH + H+ (R02736, EC 1.1.1.363, 1.1.1.49). Catalysed by glucose-6-phosphate 1-dehydrogenase: zwf (LTQ54_15980). Alternatively: beta-D-Glucose 6-phosphate + NAD+ <=> D-Glucono-1,5-lactone 6-phosphate + NADH + H+ (R10907, EC 1.1.1.363). Catalysed by glucose-6-phosphate 1-dehydrogenase: zwf.
(2) D-Glucono-1,5-lactone 6-phosphate => 6-Phospho-D-gluconate. D-Glucono-1,5-lactone 6-phosphate + H2O <=> 6-Phospho-D-gluconate (R02035, EC 3.1.1.31). Catalysed by 6-phosphogluconolactonase: pgl (LTQ54_15985).
(3) 6-Phospho-D-gluconate => D-Ribulose 5-phosphate. 6-Phospho-D-gluconate + NADP+ <=> D-Ribulose 5-phosphate + CO2 + NADPH + H+ (R01528, EC 1.1.1.44). Catalysed by 6-phosphogluconate dehydrogenase: gnd (LTQ54_15990), gndA (LTQ54_22520). Alternatively: 6-Phospho-D-gluconate + NAD+ <=> D-Ribulose 5-phosphate + CO2 + NADH + H+ (R10221, EC 1.1.1.343). Catalysed by 6-phosphogluconate dehydrogenase: gnd, gndA.
(4) D-Ribulose 5-phosphate <=> D-Xylulose 5-phosphate (R01529, EC 5.1.3.1). Catalysed by ribulose-phosphate 3-epimerase: rpe (LTQ54_10085).
(5) From the product of step 3: D-Ribulose 5-phosphate <=> D-Ribose 5-phosphate. D-Ribose 5-phosphate <=> D-Ribulose 5-phosphate (R01056, EC 5.3.1.6). Catalysed by ribose 5-phosphate isomerase A: rpiA (LTQ54_11080).
(6) D-Ribose 5-phosphate + D-Xylulose 5-phosphate <=> Sedoheptulose 7-phosphate + D-Glyceraldehyde 3-phosphate. Sedoheptulose 7-phosphate + D-Glyceraldehyde 3-phosphate <=> D-Ribose 5-phosphate + D-Xylulose 5-phosphate (R01641, EC 2.2.1.1). Catalysed by transketolase: tkt (LTQ54_11035), tkt (LTQ54_19470).
(7) Sedoheptulose 7-phosphate + D-Glyceraldehyde 3-phosphate <=> D-Erythrose 4-phosphate + D-Fructose 6-phosphate (R08575, EC 2.2.1.2). Catalysed by transaldolase: tal (LTQ54_19475).
(8) D-Erythrose 4-phosphate + D-Xylulose 5-phosphate <=> D-Fructose 6-phosphate + D-Glyceraldehyde 3-phosphate. D-Fructose 6-phosphate + D-Glyceraldehyde 3-phosphate <=> D-Erythrose 4-phosphate + D-Xylulose 5-phosphate (R01067, EC 2.2.1.1). Catalysed by transketolase: tkt.
(9) D-Fructose 6-phosphate <=> alpha-D-Glucose 6-phosphate. alpha-D-Glucose 6-phosphate <=> D-Fructose 6-phosphate (R13199, EC 5.3.1.9). Catalysed by glucose-6-phosphate isomerase: pgi (LTQ54_07290).
(10) alpha-D-Glucose 6-phosphate <=> beta-D-Glucose 6-phosphate (R02739, EC 5.3.1.9). Catalysed by glucose-6-phosphate isomerase: pgi.

Citrate cycle (TCA cycle, Krebs cycle) (module M00009, complete in this genome):
(1) Acetyl-CoA + Oxaloacetate <=> Citrate. Citrate + CoA <=> Acetyl-CoA + H2O + Oxaloacetate (R00351, EC 2.3.3.1, 2.3.3.5). Catalysed by citrate synthase: LTQ54_13050; 2-methylcitrate synthase: prpC (LTQ54_16055).
(2) Citrate => Isocitrate. Citrate <=> cis-Aconitate + H2O (R01325, EC 4.2.1.3). Catalysed by aconitate hydratase 2 / 2-methylisocitrate dehydratase: acnB (LTQ54_11570). Then: Isocitrate <=> cis-Aconitate + H2O (R01900, EC 4.2.1.3). Catalysed by aconitate hydratase 2 / 2-methylisocitrate dehydratase: acnB. Alternatively: Citrate <=> Isocitrate (R01324, EC 4.2.1.3). Catalysed by aconitate hydratase 2 / 2-methylisocitrate dehydratase: acnB.
(3) Isocitrate => 2-Oxoglutarate. Isocitrate + NADP+ <=> Oxalosuccinate + NADPH + H+ (R01899, EC 1.1.1.42). Catalysed by isocitrate dehydrogenase: LTQ54_14125. Then: Oxalosuccinate <=> 2-Oxoglutarate + CO2 (R00268, EC 1.1.1.42). Catalysed by isocitrate dehydrogenase: LTQ54_14125. Alternatively: Isocitrate + NADP+ <=> 2-Oxoglutarate + CO2 + NADPH + H+ (R00267, EC 1.1.1.42). Catalysed by isocitrate dehydrogenase: LTQ54_14125.
(4) 2-Oxoglutarate + Enzyme N6-(lipoyl)lysine => [Dihydrolipoyllysine-residue succinyltransferase] S-succinyldihydrolipoyllysine. 2-Oxoglutarate + Thiamin diphosphate <=> 3-Carboxy-1-hydroxypropyl-ThPP + CO2 (R00621, EC 1.2.4.2). Catalysed by 2-oxoglutarate dehydrogenase E1 component: sucA (LTQ54_13075). Then: 3-Carboxy-1-hydroxypropyl-ThPP + Enzyme N6-(lipoyl)lysine <=> [Dihydrolipoyllysine-residue succinyltransferase] S-succinyldihydrolipoyllysine + Thiamin diphosphate (R03316, EC 1.2.4.2). Catalysed by 2-oxoglutarate dehydrogenase E1 component: sucA. Alternatively: 2-Oxoglutarate + Enzyme N6-(lipoyl)lysine <=> [Dihydrolipoyllysine-residue succinyltransferase] S-succinyldihydrolipoyllysine + CO2 (R01700, EC 1.2.4.2). Catalysed by 2-oxoglutarate dehydrogenase E1 component: sucA.
(5) [Dihydrolipoyllysine-residue succinyltransferase] S-succinyldihydrolipoyllysine => Succinyl-CoA + Enzyme N6-(dihydrolipoyl)lysine. Succinyl-CoA + Enzyme N6-(dihydrolipoyl)lysine <=> CoA + [Dihydrolipoyllysine-residue succinyltransferase] S-succinyldihydrolipoyllysine (R02570, EC 2.3.1.61). Catalysed by 2-oxoglutarate dehydrogenase E2 component (dihydrolipoamide succinyltransferase): odhB (LTQ54_13080).
(6) Enzyme N6-(dihydrolipoyl)lysine => Enzyme N6-(lipoyl)lysine. Enzyme N6-(dihydrolipoyl)lysine + NAD+ <=> Enzyme N6-(lipoyl)lysine + NADH + H+ (R07618, EC 1.8.1.4). Catalysed by dihydrolipoyl dehydrogenase: LTQ54_10015, lpdA (LTQ54_11485).
(7) Succinyl-CoA <=> Succinate. ATP + Succinate + CoA <=> ADP + Orthophosphate + Succinyl-CoA (R00405, EC 6.2.1.5). Catalysed by succinyl-CoA synthetase alpha subunit: sucD (LTQ54_13090); succinyl-CoA synthetase beta subunit: sucC (LTQ54_13085).
(8) Succinate <=> Fumarate. Quinone + Succinate <=> Hydroquinone + Fumarate (R02164, EC 1.3.5.1). Catalysed by succinate dehydrogenase flavoprotein subunit: sdhA (LTQ54_13065); succinate dehydrogenase iron-sulfur subunit: LTQ54_13070; succinate dehydrogenase cytochrome b subunit: sdhC (LTQ54_13055); succinate dehydrogenase membrane anchor subunit: sdhD (LTQ54_13060); succinate dehydrogenase flavoprotein subunit: frdA (LTQ54_07530); succinate dehydrogenase iron-sulfur subunit: LTQ54_07535; succinate dehydrogenase subunit C: frdC (LTQ54_07540); succinate dehydrogenase subunit D: frdD (LTQ54_07545).
(9) Fumarate <=> (S)-Malate. (S)-Malate <=> Fumarate + H2O (R01082, EC 4.2.1.2). Catalysed by fumarate hydratase, class I: LTQ54_02370; fumarate hydratase, class II: LTQ54_09750.
(10) (S)-Malate <=> Oxaloacetate. (S)-Malate + NAD+ <=> Oxaloacetate + NADH + H+ (R00342, EC 1.1.1.37). Catalysed by malate dehydrogenase: mdh (LTQ54_06915).

Glycolysis, core module involving three-carbon compounds (module M00002, complete in this genome):
(1) Glycerone phosphate <=> D-Glyceraldehyde 3-phosphate. D-Glyceraldehyde 3-phosphate <=> Glycerone phosphate (R01015, EC 5.3.1.1). Catalysed by triosephosphate isomerase (TIM): tpiA (LTQ54_09870).
(2) D-Glyceraldehyde 3-phosphate <=> 3-Phospho-D-glyceroyl phosphate. D-Glyceraldehyde 3-phosphate + Orthophosphate + NAD+ <=> 3-Phospho-D-glyceroyl phosphate + NADH + H+ (R01061, EC 1.2.1.12). Catalysed by glyceraldehyde 3-phosphate dehydrogenase (phosphorylating): gap (LTQ54_13425), LTQ54_22780.
(3) 3-Phospho-D-glyceroyl phosphate <=> 3-Phospho-D-glycerate. ATP + 3-Phospho-D-glycerate <=> ADP + 3-Phospho-D-glyceroyl phosphate (R01512, EC 2.7.2.3). Catalysed by phosphoglycerate kinase: LTQ54_11045.
(4) 3-Phospho-D-glycerate <=> 2-Phospho-D-glycerate. 2-Phospho-D-glycerate <=> 3-Phospho-D-glycerate (R01518, EC 5.4.2.12). Catalysed by 2,3-bisphosphoglycerate-independent phosphoglycerate mutase: gpmM (LTQ54_07605).
(5) 2-Phospho-D-glycerate <=> Phosphoenolpyruvate. 2-Phospho-D-glycerate <=> Phosphoenolpyruvate + H2O (R00658, EC 4.2.1.11). Catalysed by enolase 1/2/3: eno (LTQ54_11220).
(6) Phosphoenolpyruvate => Pyruvate. ATP + Pyruvate <=> ADP + Phosphoenolpyruvate (R00200, EC 2.7.1.40). Catalysed by pyruvate kinase: pykF (LTQ54_06750), pyk (LTQ54_13945).

Methylcitrate cycle (module M00982, complete in this genome):
(1) Oxaloacetate + Propanoyl-CoA <=> 2-Methylcitrate. 2-Methylcitrate + CoA <=> Propanoyl-CoA + Oxaloacetate + H2O (R00931, EC 2.3.3.5). Catalysed by 2-methylcitrate synthase: prpC.
(2) 2-Methylcitrate => 2-Methyl-trans-aconitate. 2-Methylcitrate <=> 2-Methyl-trans-aconitate + H2O (R11263, EC 4.2.1.117). Catalysed by 2-methylcitrate dehydratase (2-methyl-trans-aconitate forming): acnD (LTQ54_16060).
(3) 2-Methyl-trans-aconitate <=> (Z)-But-2-ene-1,2,3-tricarboxylate (R11264, EC 5.3.3.-). Catalysed by 2-methylaconitate isomerase: prpF (LTQ54_16065).
(4) (Z)-But-2-ene-1,2,3-tricarboxylate <=> (2S,3R)-3-Hydroxybutane-1,2,3-tricarboxylate. (2S,3R)-3-Hydroxybutane-1,2,3-tricarboxylate <=> (Z)-But-2-ene-1,2,3-tricarboxylate + H2O (R04425, EC 4.2.1.99). Catalysed by aconitate hydratase 2 / 2-methylisocitrate dehydratase: acnB.
(5) (2S,3R)-3-Hydroxybutane-1,2,3-tricarboxylate <=> Succinate. (2S,3R)-3-Hydroxybutane-1,2,3-tricarboxylate <=> Pyruvate + Succinate (R00409, EC 4.1.3.30). Catalysed by isocitrate/methylisocitrate lyase: LTQ54_23080; methylisocitrate lyase: prpB (LTQ54_16050).
(6) Succinate <=> Fumarate. Reaction R02164 (sdhA, LTQ54_13070, sdhC, sdhD, frdA, LTQ54_07535, frdC, frdD), as in step 8 of module M00009.
(7) Fumarate <=> (S)-Malate. Reaction R01082 (LTQ54_02370, LTQ54_09750), as in step 9 of module M00009.
(8) (S)-Malate <=> Oxaloacetate. Reaction R00342 (mdh), as in step 10 of module M00009.

Glyoxylate cycle (module M00012, complete in this genome):
(1) Acetyl-CoA + Oxaloacetate <=> Citrate. Reaction R00351 (LTQ54_13050, prpC), as in step 1 of module M00009.
(2) Citrate => cis-Aconitate. Reaction R01325 (acnB), as in step 2 of module M00009.
(3) cis-Aconitate => Isocitrate. Reaction R01900 (acnB), as in step 2 of module M00009.
(4) Isocitrate => Glyoxylate. Isocitrate <=> Succinate + Glyoxylate (R00479, EC 4.1.3.1). Catalysed by isocitrate/methylisocitrate lyase: LTQ54_23080.
(5) Acetyl-CoA + Glyoxylate <=> (S)-Malate. (S)-Malate + CoA <=> Acetyl-CoA + H2O + Glyoxylate (R00472, EC 2.3.3.9). Catalysed by malate synthase: aceB (LTQ54_17675), LTQ54_23070.
(6) (S)-Malate <=> Oxaloacetate. Reaction R00342 (mdh), as in step 10 of module M00009.

Glycine cleavage system (module M00621, complete in this genome):
(1) Glycine + Lipoylprotein <=> [Protein]-S8-aminomethyldihydrolipoyllysine + CO2 (R03425, EC 1.4.4.2). Catalysed by glycine cleavage system P protein (glycine dehydrogenase): gcvP (LTQ54_21220).
(2) [Protein]-S8-aminomethyldihydrolipoyllysine + Tetrahydrofolate <=> Dihydrolipoylprotein + 5,10-Methylenetetrahydrofolate + Ammonia (R04125, EC 2.1.2.10). Catalysed by glycine cleavage system T protein (aminomethyltransferase): gcvT (LTQ54_21200).
(3) Dihydrolipoylprotein => Lipoylprotein. Dihydrolipoylprotein + NAD+ <=> Lipoylprotein + NADH + H+ (R03815, EC 1.8.1.4). Catalysed by dihydrolipoyl dehydrogenase: LTQ54_10015, lpdA.
(4) From the substrate of step 2: Glycine + Tetrahydrofolate => Ammonia + 5,10-Methylenetetrahydrofolate. Glycine + Tetrahydrofolate + NAD+ <=> 5,10-Methylenetetrahydrofolate + Ammonia + CO2 + NADH + H+ (R01221, EC 1.4.1.27). Catalysed by glycine cleavage system P protein (glycine dehydrogenase): gcvP; dihydrolipoyl dehydrogenase: LTQ54_10015, lpdA; glycine cleavage system T protein (aminomethyltransferase): gcvT; glycine cleavage system H protein: gcvH (LTQ54_21215).

Serine biosynthesis, glycerate-3P => serine (module M00020, complete in this genome):
(1) 3-Phospho-D-glycerate => 3-Phosphonooxypyruvate. 3-Phospho-D-glycerate + NAD+ <=> 3-Phosphonooxypyruvate + NADH + H+ (R01513, EC 1.1.1.95). Catalysed by D-3-phosphoglycerate dehydrogenase / 2-oxoglutarate reductase: LTQ54_01155, serA (LTQ54_11075).
(2) 3-Phosphonooxypyruvate => O-Phospho-L-serine. O-Phospho-L-serine + 2-Oxoglutarate <=> 3-Phosphonooxypyruvate + L-Glutamate (R04173, EC 2.6.1.52). Catalysed by phosphoserine aminotransferase: serC (LTQ54_02520).
(3) O-Phospho-L-serine => L-Serine. O-Phospho-L-serine + H2O <=> L-Serine + Orthophosphate (R00582, EC 3.1.3.3). Catalysed by phosphoserine phosphatase: serB (LTQ54_11890).

Cysteine biosynthesis, serine => cysteine (module M00021, complete in this genome):
(1) L-Serine => O-Acetyl-L-serine. L-Serine + Acetyl-CoA <=> O-Acetyl-L-serine + CoA (R00586, EC 2.3.1.30). Catalysed by serine O-acetyltransferase: cysE (LTQ54_07780).
(2) O-Acetyl-L-serine + Hydrogen sulfide => L-Cysteine. O-Acetyl-L-serine + Hydrogen sulfide <=> L-Cysteine + Acetate (R00897, EC 2.5.1.47). Catalysed by cysteine synthase: cysK (LTQ54_12840), LTQ54_19080.

Phosphate acetyltransferase-acetate kinase pathway, acetyl-CoA => acetate (module M00579, complete in this genome):
(1) Acetyl-CoA <=> Acetyl phosphate. Acetyl-CoA + Orthophosphate <=> CoA + Acetyl phosphate (R00230, EC 2.3.1.8). Catalysed by phosphate acetyltransferase: pta (LTQ54_18595); phosphate acetyltransferase: pta (LTQ54_13740).
(2) Acetyl phosphate <=> Acetate. ATP + Acetate <=> ADP + Acetyl phosphate (R00315, EC 2.7.2.1). Catalysed by acetate kinase: LTQ54_13745, LTQ54_19070.

Reductive pentose phosphate cycle (Calvin cycle) (module M00165, partly present):
(1) CO2 + D-Ribulose 1,5-bisphosphate => 3-Phospho-D-glycerate. Reaction R00024. No gene is listed for this step.
(2) 3-Phospho-D-glycerate <=> 3-Phospho-D-glyceroyl phosphate. Reaction R01512 (LTQ54_11045), as in step 3 of module M00002.
(3) 3-Phospho-D-glyceroyl phosphate <=> D-Glyceraldehyde 3-phosphate. Reaction R01061 (gap, LTQ54_22780), as in step 2 of module M00002.
(4) D-Glyceraldehyde 3-phosphate <=> Glycerone phosphate. Reaction R01015 (tpiA), as in step 1 of module M00002.
(5) D-Glyceraldehyde 3-phosphate + Glycerone phosphate <=> D-Fructose 1,6-bisphosphate. D-Fructose 1,6-bisphosphate <=> Glycerone phosphate + D-Glyceraldehyde 3-phosphate (R01068, EC 4.1.2.13). Catalysed by fructose-bisphosphate aldolase, class II: fbaA (LTQ54_11050).
(6) D-Fructose 1,6-bisphosphate => D-Fructose 6-phosphate. D-Fructose 1,6-bisphosphate + H2O <=> D-Fructose 6-phosphate + Orthophosphate (R00762, EC 3.1.3.11). Catalysed by fructose-1,6-bisphosphatase II: glpX (LTQ54_09895); fructose-1,6-bisphosphatase I: fbp (LTQ54_10550).
(7) D-Fructose 6-phosphate + D-Glyceraldehyde 3-phosphate <=> D-Erythrose 4-phosphate + D-Xylulose 5-phosphate. Reaction R01067 (tkt), as in step 8 of module M00004.
(8) D-Erythrose 4-phosphate + Glycerone phosphate => Sedoheptulose 1,7-bisphosphate. Sedoheptulose 1,7-bisphosphate <=> Glycerone phosphate + D-Erythrose 4-phosphate (R01829, EC 4.1.2.13). Catalysed by fructose-bisphosphate aldolase, class II: fbaA.
(9) From the product of step 7: D-Erythrose 4-phosphate + D-Fructose 6-phosphate <=> Sedoheptulose 7-phosphate + D-Glyceraldehyde 3-phosphate. Reaction R08575 (tal), as in step 7 of module M00004.
(10) From the product of step 8: Sedoheptulose 1,7-bisphosphate => Sedoheptulose 7-phosphate. Reaction R01845. No gene is listed for this step.
(11) Sedoheptulose 7-phosphate + D-Glyceraldehyde 3-phosphate <=> D-Ribose 5-phosphate + D-Xylulose 5-phosphate. Reaction R01641 (tkt), as in step 6 of module M00004.
(12) D-Ribose 5-phosphate <=> D-Ribulose 5-phosphate. Reaction R01056 (rpiA), as in step 5 of module M00004.
(13) From the product of step 11: D-Xylulose 5-phosphate <=> D-Ribulose 5-phosphate. Reaction R01529 (rpe), as in step 4 of module M00004.
(14) D-Ribulose 5-phosphate => D-Ribulose 1,5-bisphosphate. ATP + D-Ribulose 5-phosphate <=> ADP + D-Ribulose 1,5-bisphosphate (R01523, EC 2.7.1.19). Catalysed by phosphoribulokinase: LTQ54_10150.

Formaldehyde assimilation, serine pathway (module M00346, partly present):
(1) Glycine => L-Serine. 5,10-Methylenetetrahydrofolate + Glycine + H2O <=> Tetrahydrofolate + L-Serine (R00945, EC 2.1.2.1). Catalysed by glycine hydroxymethyltransferase: LTQ54_12435, LTQ54_21210.
(2) L-Serine => Hydroxypyruvate. L-Serine + Glyoxylate <=> Hydroxypyruvate + Glycine (R00588, EC 2.6.1.45). Catalysed by alanine-glyoxylate transaminase / serine-glyoxylate transaminase / serine-pyruvate transaminase: LTQ54_07120.
(3) Hydroxypyruvate => D-Glycerate. D-Glycerate + NAD+ <=> Hydroxypyruvate + NADH + H+ (R01388, EC 1.1.1.29). Catalysed by glycerate dehydrogenase: LTQ54_06940.
(4) D-Glycerate => 2-Phospho-D-glycerate. D-Glycerate + ATP <=> 2-Phospho-D-glycerate + ADP (R08572, EC 2.7.1.165). Catalysed by glycerate 2-kinase: LTQ54_17695.
(5) 2-Phospho-D-glycerate <=> Phosphoenolpyruvate. Reaction R00658 (eno), as in step 5 of module M00002.
(6) Phosphoenolpyruvate => Oxaloacetate. Orthophosphate + Oxaloacetate <=> H2O + Phosphoenolpyruvate + CO2 (R00345, EC 4.1.1.31). Catalysed by phosphoenolpyruvate carboxylase: ppc (LTQ54_09975).
(7) Oxaloacetate <=> (S)-Malate. Reaction R00342 (mdh), as in step 10 of module M00009.
(8) (S)-Malate => L-Malyl-CoA. Reaction R01256. No gene is listed for this step.
(9) L-Malyl-CoA <=> Glyoxylate. Reaction R00473. No gene is listed for this step.
(10) Glyoxylate => Glycine. Reaction R00588 (LTQ54_07120), as in step 2 of module M00346.

Photorespiration (module M00532, partly present):
(1) D-Ribulose 1,5-bisphosphate => 2-Phosphoglycolate + 3-Phospho-D-glycerate. Reaction R03140. No gene is listed for this step.
(2) 2-Phosphoglycolate => Glycolate. Reaction R01334. No gene is listed for this step.
(3) Glycolate + Oxygen => Glyoxylate + Hydrogen peroxide. Reaction R00475. No gene is listed for this step.
(4) Hydrogen peroxide => Oxygen. 2 Hydrogen peroxide <=> Oxygen + 2 H2O (R00009, EC 1.11.1.6). Catalysed by catalase: LTQ54_23675.
(5) From the product of step 3: Glyoxylate + L-Glutamate => 2-Oxoglutarate + Glycine. Glycine + 2-Oxoglutarate <=> Glyoxylate + L-Glutamate (R00372, EC 2.6.1.44). Catalysed by alanine-glyoxylate transaminase / serine-glyoxylate transaminase / serine-pyruvate transaminase: LTQ54_07120.
* Alternative to step 5: Glyoxylate => Glycine. L-Alanine + Glyoxylate <=> Pyruvate + Glycine (R00369, EC 2.6.1.44). Catalysed by alanine-glyoxylate transaminase / serine-glyoxylate transaminase / serine-pyruvate transaminase: LTQ54_07120.
(6) Glycine => L-Serine. Reaction R00945 (LTQ54_12435, LTQ54_21210), as in step 1 of module M00346.
(7) L-Serine + Glyoxylate => Hydroxypyruvate + Glycine. Reaction R00588 (LTQ54_07120), as in step 2 of module M00346.
(8) Hydroxypyruvate => D-Glycerate. Reaction R01388 (LTQ54_06940), as in step 3 of module M00346.
(9) D-Glycerate => 3-Phospho-D-glycerate. Reaction R01514. No gene is listed for this step.
(10) From the product of step 7: Glycine => Ammonia. Reaction R01221 (gcvP, LTQ54_10015, lpdA, gcvT, gcvH), as in step 4 of module M00621.

Semi-phosphorylative Entner-Doudoroff pathway, gluconate => glycerate-3P (module M00308, partly present):
(1) D-Gluconic acid => 2-Dehydro-3-deoxy-D-gluconate. Reaction R01538. No gene is listed for this step.
(2) 2-Dehydro-3-deoxy-D-gluconate => 2-Dehydro-3-deoxy-6-phospho-D-gluconate. ATP + 2-Dehydro-3-deoxy-D-gluconate <=> ADP + 2-Dehydro-3-deoxy-6-phospho-D-gluconate (R01541, EC 2.7.1.45). Catalysed by 2-dehydro-3-deoxygluconokinase: LTQ54_15595, LTQ54_16225, LTQ54_16555.
(3) 2-Dehydro-3-deoxy-6-phospho-D-gluconate <=> D-Glyceraldehyde 3-phosphate + Pyruvate (R05605, EC 4.1.2.14). Catalysed by 2-dehydro-3-deoxyphosphogluconate aldolase / (4S)-4-hydroxy-2-oxoglutarate aldolase: LTQ54_15590, LTQ54_16230, LTQ54_16550.
(4) D-Glyceraldehyde 3-phosphate <=> 3-Phospho-D-glyceroyl phosphate. Reaction R01061 (gap, LTQ54_22780), as in step 2 of module M00002.
(5) 3-Phospho-D-glyceroyl phosphate <=> 3-Phospho-D-glycerate. Reaction R01512 (LTQ54_11045), as in step 3 of module M00002.

Further reactions:
* Acetyl-CoA => Malonyl-CoA. ATP + Acetyl-CoA + HCO3- <=> ADP + Orthophosphate + Malonyl-CoA (R00742, EC 6.4.1.2). Catalysed by acetyl-CoA carboxylase, biotin carboxylase subunit: accC (LTQ54_09710); acetyl-CoA carboxylase carboxyl transferase subunit alpha: accA (LTQ54_12620); acetyl-CoA carboxylase carboxyl transferase subunit beta: accD (LTQ54_13310); acetyl-CoA carboxylase biotin carboxyl carrier protein: accB (LTQ54_09715).
* 3-Hydroxypropionyl-CoA => Propenoyl-CoA. 3-Hydroxypropionyl-CoA <=> Propenoyl-CoA + H2O (R03045, EC 4.2.1.17). Catalysed by 3-hydroxyacyl-CoA dehydrogenase / enoyl-CoA hydratase / 3-hydroxybutyryl-CoA epimerase: fadJ (LTQ54_04475); 3-hydroxyacyl-CoA dehydrogenase / enoyl-CoA hydratase / 3-hydroxybutyryl-CoA epimerase / enoyl-CoA isomerase: fadB (LTQ54_08905).
* Crotonoyl-CoA <=> (S)-3-Hydroxybutanoyl-CoA. (S)-3-Hydroxybutanoyl-CoA <=> Crotonoyl-CoA + H2O (R03026, EC 4.2.1.17). Catalysed by 3-hydroxyacyl-CoA dehydrogenase / enoyl-CoA hydratase / 3-hydroxybutyryl-CoA epimerase: fadJ; 3-hydroxyacyl-CoA dehydrogenase / enoyl-CoA hydratase / 3-hydroxybutyryl-CoA epimerase / enoyl-CoA isomerase: fadB.
* (S)-3-Hydroxybutanoyl-CoA <=> Acetoacetyl-CoA. (S)-3-Hydroxybutanoyl-CoA + NAD+ <=> Acetoacetyl-CoA + NADH + H+ (R01975, EC 1.1.1.35). Catalysed by 3-hydroxyacyl-CoA dehydrogenase / enoyl-CoA hydratase / 3-hydroxybutyryl-CoA epimerase: fadJ; 3-hydroxyacyl-CoA dehydrogenase / enoyl-CoA hydratase / 3-hydroxybutyryl-CoA epimerase / enoyl-CoA isomerase: fadB.
* Pyruvate => Phosphoenolpyruvate. ATP + Pyruvate + H2O <=> AMP + Phosphoenolpyruvate + Orthophosphate (R00199, EC 2.7.9.2). Catalysed by pyruvate, water dikinase: ppsA (LTQ54_18465).
* D-Fructose 6-phosphate => D-Fructose 1,6-bisphosphate. ATP + D-Fructose 6-phosphate <=> ADP + D-Fructose 1,6-bisphosphate (R00756, EC 2.7.1.11). Catalysed by 6-phosphofructokinase 1: pfkA (LTQ54_09865).
* (S)-Malate <=> Pyruvate. (S)-Malate + NAD+ <=> Pyruvate + CO2 + NADH + H+ (R00214, EC 1.1.1.38). Catalysed by malate dehydrogenase (oxaloacetate-decarboxylating): LTQ54_15115.
* Acetate => Acetyl-CoA. ATP + Acetate + CoA <=> AMP + Diphosphate + Acetyl-CoA (R00235, EC 6.2.1.1). Catalysed by acetyl-CoA synthetase: acs (LTQ54_09725).
* Formate + Tetrahydrofolate => 10-Formyltetrahydrofolate. Tetrahydrofolate + Formate + ATP <=> ADP + Orthophosphate + 10-Formyltetrahydrofolate (R00943, EC 6.3.4.3). Catalysed by formate--tetrahydrofolate ligase: LTQ54_21165.
* 10-Formyltetrahydrofolate => 5,10-Methenyltetrahydrofolate. 5,10-Methenyltetrahydrofolate + H2O <=> 10-Formyltetrahydrofolate + H+ (R01655, EC 3.5.4.9). Catalysed by methylenetetrahydrofolate dehydrogenase (NADP+) / methenyltetrahydrofolate cyclohydrolase: folD (LTQ54_13235).
* 5,10-Methenyltetrahydrofolate => 5,10-Methylenetetrahydrofolate. 5,10-Methylenetetrahydrofolate + NADP+ <=> 5,10-Methenyltetrahydrofolate + NADPH (R01220, EC 1.5.1.5). Catalysed by methylenetetrahydrofolate dehydrogenase (NADP+) / methenyltetrahydrofolate cyclohydrolase: folD.
* 5,10-Methylenetetrahydrofolate => 5-Methyltetrahydrofolate. 5-Methyltetrahydrofolate + NAD+ <=> 5,10-Methylenetetrahydrofolate + NADH + H+ (R07168, EC 1.5.1.54). Catalysed by methylenetetrahydrofolate reductase (NADH): metF (LTQ54_09965).
* Oxaloacetate => Phosphoenolpyruvate. ATP + Oxaloacetate <=> ADP + Phosphoenolpyruvate + CO2 (R00341, EC 4.1.1.49). Catalysed by phosphoenolpyruvate carboxykinase (ATP): pckA (LTQ54_08145).
* (S)-Malate <=> Pyruvate + CO2. (S)-Malate + NADP+ <=> Pyruvate + CO2 + NADPH + H+ (R00216, EC 1.1.1.40). Catalysed by malate dehydrogenase (oxaloacetate-decarboxylating)(NADP+): LTQ54_09945.
* D-Ribose 5-phosphate <=> 5-Phospho-alpha-D-ribose 1-diphosphate. ATP + D-Ribose 5-phosphate <=> AMP + 5-Phospho-alpha-D-ribose 1-diphosphate (R01049, EC 2.7.6.1). Catalysed by ribose-phosphate pyrophosphokinase: LTQ54_05045.
* Pyruvate => Acetyl-CoA. Pyruvate + CoA + NAD+ <=> Acetyl-CoA + CO2 + NADH + H+ (R00209, EC 1.2.1.104). Catalysed by pyruvate dehydrogenase E1 component: aceE (LTQ54_11475); dihydrolipoyl dehydrogenase: LTQ54_10015, lpdA; pyruvate dehydrogenase E2 component (dihydrolipoyllysine-residue acetyltransferase): aceF (LTQ54_11480).
* Crotonoyl-CoA => Butanoyl-CoA. Butanoyl-CoA + NAD+ <=> Crotonoyl-CoA + NADH + H+ (R01171, EC 1.3.1.44). Catalysed by enoyl-[acyl-carrier protein] reductase / trans-2-enoyl-CoA reductase (NAD+): LTQ54_02590, LTQ54_20870.
* 2-Oxoglutarate => Succinyl-CoA. 2-Oxoglutarate + CoA + NAD+ <=> Succinyl-CoA + CO2 + NADH + H+ (R08549, EC 1.2.1.105). Catalysed by 2-oxoglutarate dehydrogenase E1 component: sucA; dihydrolipoyl dehydrogenase: LTQ54_10015, lpdA; 2-oxoglutarate dehydrogenase E2 component (dihydrolipoamide succinyltransferase): odhB.
* alpha-D-Glucose 6-phosphate <=> beta-D-Fructose 6-phosphate (R02740, EC 5.3.1.9). Catalysed by glucose-6-phosphate isomerase: pgi.
* L-Serine => Ammonia + Pyruvate. L-Serine <=> Pyruvate + Ammonia (R00220, EC 4.3.1.17, 4.3.1.19). Catalysed by L-serine dehydratase: LTQ54_02400, LTQ54_03920, LTQ54_22500; threonine dehydratase: ilvA (LTQ54_08695).
* Ammonia => Carbamoyl phosphate. ATP + Ammonia + HCO3- <=> ADP + Carbamoyl phosphate + H2O (R00150, EC 2.7.2.2). Catalysed by carbamate kinase: arcC (LTQ54_09805), LTQ54_16875.
* Formate => CO2. Formate + NAD+ <=> H+ + CO2 + NADH (R00519, EC 1.17.1.9). Catalysed by formate dehydrogenase major subunit: LTQ54_00440, fdhF (LTQ54_14255); formate dehydrogenase iron-sulfur subunit: fdh3B (LTQ54_00435); formate dehydrogenase subunit gamma: LTQ54_00430.
* D-Gluconic acid => 6-Phospho-D-gluconate. ATP + D-Gluconic acid <=> ADP + 6-Phospho-D-gluconate (R01737, EC 2.7.1.12). Catalysed by gluconokinase: LTQ54_22525.
* Formaldehyde => Formate. S-Formylglutathione + H2O <=> Formate + Glutathione (R00527, EC 3.1.2.12). Catalysed by S-formylglutathione hydrolase: fghA (LTQ54_17990).
* Formaldehyde => Formate. S-(Hydroxymethyl)glutathione + NAD+ <=> S-Formylglutathione + NADH + H+ (R06983, EC 1.1.1.284). Catalysed by S-(hydroxymethyl)glutathione dehydrogenase / alcohol dehydrogenase: LTQ54_17995.
* D-Glucono-1,5-lactone => D-Gluconic acid. D-Glucono-1,5-lactone + H2O <=> D-Gluconic acid (R01519, EC 3.1.1.17). Catalysed by gluconolactonase: LTQ54_03850.

Modules complete in this genome:
* Serine biosynthesis, glycerate-3P => serine (M00020)
* Cysteine biosynthesis, serine => cysteine (M00021)
* Citrate cycle, first carbon oxidation, oxaloacetate => 2-oxoglutarate (M00010)
* Citrate cycle, second carbon oxidation, 2-oxoglutarate => oxaloacetate (M00011)
* Glyoxylate cycle (M00012)
* Glycolysis, core module involving three-carbon compounds (M00002)
* Pentose phosphate pathway (Pentose phosphate cycle) (M00004)
* PRPP biosynthesis, ribose-5P => PRPP (M00005)
* Pentose phosphate pathway, oxidative phase, glucose-6P => ribulose-5P (M00006)
* Pentose phosphate pathway, non-oxidative phase, fructose-6P => ribose-5P (M00007)
* Citrate cycle (TCA cycle, Krebs cycle) (M00009)
* Glycine cleavage system (M00621)
* Phosphate acetyltransferase-acetate kinase pathway, acetyl-CoA => acetate (M00579)
* CAM (Crassulacean acid metabolism), dark (M00168)
* Pyruvate oxidation, pyruvate => acetyl-CoA (M00307)
* Methylcitrate cycle (M00982)
